Pathway: Inositol phosphate metabolism - Bacillus sp. E25
KEGG pathway baez00562
Organism: Bacillus sp. E25 (Prokaryotes > Bacteria > Bacilli > Bacillus)
Genes are placed on KEGG's reference pathway by orthology. The organism may not use every step.
Class: Metabolism > Carbohydrate metabolism

Reactions
- 1D-myo-Inositol 3-phosphate => myo-Inositol. 1D-myo-Inositol 3-phosphate + H2O <=> myo-Inositol + Orthophosphate (R01187, EC 3.1.3.25). Catalysed by myo-inositol-1(or 4)-monophosphatase: DPQ26_22685.
- 1-Phosphatidyl-D-myo-inositol => Inositol 1-phosphate. 1-Phosphatidyl-D-myo-inositol + H2O <=> Inositol 1-phosphate + 1,2-Diacyl-sn-glycerol (R03332, EC 3.1.4.3). Catalysed by phospholipase C: DPQ26_03660.
- Inositol 1-phosphate => myo-Inositol. Inositol 1-phosphate + H2O <=> myo-Inositol + Orthophosphate (R01185, EC 3.1.3.25). Catalysed by myo-inositol-1(or 4)-monophosphatase: DPQ26_22685.
- myo-Inositol 4-phosphate => myo-Inositol. myo-Inositol 4-phosphate + H2O <=> myo-Inositol + Orthophosphate (R01186, EC 3.1.3.25). Catalysed by myo-inositol-1(or 4)-monophosphatase: DPQ26_22685.
